2015_07_20_model (marichards/methanococcus): Menaquinone and Phylloquinone Biosynthesis
Organism: an organism or community that the file does not name
8 reactions.

- H2O + Succinylbenzoate <-> SHCHC in the cytosol. O-succinylbenzoate-CoA synthase (EC 4.2.1.-, 4.2.1.113), no gene assigned.
- H + CoA + ATP + Succinylbenzoate <-> PPi + AMP + Succinylbenzoyl-CoA in the cytosol. O-Succinylbenzoate:CoA ligase (AMP-forming) (EC 6.2.1.26), no gene assigned.
- H + Succinylbenzoyl-CoA -> H2O + 1_4-Dihydroxy-2-naphthoyl-CoA in the cytosol. rxn05024 (EC 4.1.3.36), no gene assigned.
- H + Farnesylfarnesylgeraniol + 1-4-Dihydroxy-2-naphthoate -> CO2 + PPi + 2-Demethylmenaquinol_8 in the cytosol. 1,4-dihydroxy-2-naphthoate octaprenyltransferase (EC 2.5.1.74), no gene assigned.
- Chorismate <-> Isochorismate in the cytosol. Chorismate hydroxymutase (EC 5.4.4.2, 5.4.99.6), no gene assigned.
- H + 2-Oxoglutarate + Isochorismate -> CO2 + 2-Succinyl-5-enolpyruvyl-6-hydroxy-3-cyclohexene-1-carboxylate in the cytosol. 2-succinyl-5-enolpyruvyl-6-hydroxy-3-cyclohexene-1-carboxylate (EC 2.2.1.9), no gene assigned.
- 2-Succinyl-5-enolpyruvyl-6-hydroxy-3-cyclohexene-1-carboxylate -> Pyruvate + SHCHC in the cytosol. 2-succinyl-6-hydroxy-2,4-cyclohexadiene-1-carboxylate synthase (EC 4.2.99.20), no gene assigned.
- CoA + 1-4-Dihydroxy-2-naphthoate -> Succinylbenzoyl-CoA in the cytosol. O-Succinylbenzoyl-CoA 1,4-dihydroxy-2-naphthoate-lyase (EC 4.1.3.36), no gene assigned.